# O-Antigen nucleotide sugar biosynthesis - Brucella pinnipedialis 6/566
KEGG pathway bpv00541
Organism: Brucella pinnipedialis 6/566 (Prokaryotes > Bacteria > Alphaproteobacteria > Brucella)
Derived from the reference map by orthology, which does not show that the pathway is active here.
Class: Metabolism > Glycan biosynthesis and metabolism

GDP-D-Rha4NFormyl biosynthesis, GDP-Man => GDP-D-Rha4N => GDP-D-Rha4NFormyl (module M01034, complete in this genome):
1) GDP-mannose => GDP-4-dehydro-6-deoxy-D-mannose. GDP-mannose <=> GDP-4-dehydro-6-deoxy-D-mannose + H2O (R00888, EC 4.2.1.47). Catalysed by GDPmannose 4,6-dehydratase: gmd (DK65_3199), gmd (DK65_837).
2) GDP-4-dehydro-6-deoxy-D-mannose => GDP-4-amino-4,6-dideoxy-alpha-D-mannose. GDP-4-amino-4,6-dideoxy-alpha-D-mannose + 2-Oxoglutarate <=> GDP-4-dehydro-6-deoxy-D-mannose + L-Glutamate (R10460, EC 2.6.1.102). Catalysed by perosamine synthetase: DK65_838.
3) GDP-4-amino-4,6-dideoxy-alpha-D-mannose => GDP-N-formyl-alpha-D-perosamine. 10-Formyltetrahydrofolate + GDP-4-amino-4,6-dideoxy-alpha-D-mannose <=> Tetrahydrofolate + GDP-N-formyl-alpha-D-perosamine (R12790, EC 2.1.2.14). Catalysed by GDP-perosamine N-formyltransferase: DK65_842.

CMP-KDO biosynthesis, ribulose-5P => CMP-KDO (module M00063, partly present):
1) D-Ribulose 5-phosphate <=> D-Arabinose 5-phosphate. D-Arabinose 5-phosphate <=> D-Ribulose 5-phosphate (R01530, EC 5.3.1.13). Catalysed by arabinose-5-phosphate isomerase: DK65_2386.
2) D-Arabinose 5-phosphate => 3-Deoxy-D-manno-octulosonate 8-phosphate. 3-Deoxy-D-manno-octulosonate 8-phosphate + Orthophosphate <=> Phosphoenolpyruvate + D-Arabinose 5-phosphate + H2O (R03254, EC 2.5.1.55). Catalysed by 2-dehydro-3-deoxyphosphooctonate aldolase (KDO 8-P synthase): kdsA (DK65_241).
3) 3-Deoxy-D-manno-octulosonate 8-phosphate => 3-Deoxy-D-manno-octulosonate. Reaction R03350. No gene is listed for this step.
4) 3-Deoxy-D-manno-octulosonate => CMP-3-deoxy-D-manno-octulosonate. CTP + 3-Deoxy-D-manno-octulosonate <=> Diphosphate + CMP-3-deoxy-D-manno-octulosonate (R03351, EC 2.7.7.38). Catalysed by 3-deoxy-manno-octulosonate cytidylyltransferase (CMP-KDO synthetase): kdsB (DK65_1321).

Further reactions:
* UDP-glucose => UDP-glucuronate. UDP-glucose + H2O + 2 NAD+ <=> UDP-glucuronate + 2 NADH + 2 H+ (R00286, EC 1.1.1.22). Catalysed by UDPglucose 6-dehydrogenase: DK65_3084.
* N-Acetyl-D-mannosamine => N-Acetyl-D-mannosamine 6-phosphate. ATP + N-Acetyl-D-mannosamine <=> ADP + N-Acetyl-D-mannosamine 6-phosphate (R02705, EC 2.7.1.60). Catalysed by N-acetylmannosamine-6-phosphate 2-epimerase / N-acetylmannosamine kinase: DK65_2093.
* D-Glucose 1-phosphate <=> CDP-glucose. CTP + D-Glucose 1-phosphate <=> Diphosphate + CDP-glucose (R00956, EC 2.7.7.33). Catalysed by glucose-1-phosphate cytidylyltransferase: DK65_3179.
* UDP-2-acetamido-2-deoxy-alpha-D-ribo-hex-3-uluronate => UDP-2-acetamido-3-amino-2,3-dideoxy-alpha-D-glucuronate. UDP-2-acetamido-2-deoxy-alpha-D-ribo-hex-3-uluronate + L-Glutamate <=> UDP-2-acetamido-3-amino-2,3-dideoxy-alpha-D-glucuronate + 2-Oxoglutarate (R10141, EC 2.6.1.98). Catalysed by UDP-2-acetamido-2-deoxy-ribo-hexuluronate aminotransferase: DK65_1897.
* dTDP-4-oxo-6-deoxy-D-glucose <=> dTDP-4-dehydro-beta-L-rhamnose (R06514, EC 5.1.3.13). Catalysed by dTDP-4-dehydrorhamnose 3,5-epimerase: rfbC (DK65_3182).
* GDP-4-dehydro-6-deoxy-D-mannose => GDP-L-fucose. GDP-L-fucose + NADP+ <=> GDP-4-dehydro-6-deoxy-D-mannose + NADPH + H+ (R05692, EC 1.1.1.271). Catalysed by GDP-L-fucose synthase: ger1 (DK65_3200).
* D-Mannose 1-phosphate <=> GDP-mannose. GTP + D-Mannose 1-phosphate <=> Diphosphate + GDP-mannose (R00885, EC 2.7.7.13). Catalysed by mannose-1-phosphate guanylyltransferase: DK65_822; mannose-1-phosphate guanylyltransferase / mannose-6-phosphate isomerase: DK65_2140.
* D-Glucose 1-phosphate <=> UDP-glucose. UTP + D-Glucose 1-phosphate <=> Diphosphate + UDP-glucose (R00289, EC 2.7.7.9). Catalysed by UTP--glucose-1-phosphate uridylyltransferase: galU (DK65_2388).
* N-Acetyl-alpha-D-glucosamine 1-phosphate => UDP-N-acetyl-alpha-D-glucosamine. UTP + N-Acetyl-alpha-D-glucosamine 1-phosphate <=> Diphosphate + UDP-N-acetyl-alpha-D-glucosamine (R00416, EC 2.7.7.23). Catalysed by bifunctional UDP-N-acetylglucosamine pyrophosphorylase / glucosamine-1-phosphate N-acetyltransferase: glmU (DK65_3047).

Modules complete in this genome:
* GDP-L-Fuc biosynthesis, GDP-Man => GDP-L-Fuc (M01016)
* GDP-D-Rha4NFormyl biosynthesis, GDP-Man => GDP-D-Rha4N => GDP-D-Rha4NFormyl (M01034)
* GDP-D-Rha4N biosynthesis, Fru-6P => GDP-D-Rha4N (M01006)
